One subsystem of AGORA 1.03 Vibrio furnissii NCTC 11218, a genome-scale metabolic model of Vibrio furnissii NCTC 11218: 19 reactions and 19 genes.

1. Cobinamide adenyltransferase, EC 2.5.1.17
   ATP + Cobinamide + H+ <-> Adenosyl cobinamide + triphosphate(5-)  (cytosol)
   Genes: g.3645.peg.3097 or g.3645.peg.1171

2. Adenosyl cobinamide kinase, EC 2.7.1.156
   Adenosyl cobinamide + ATP -> Adenosyl cobinamide phosphate + ADP + H+  (cytosol)
   Genes: g.3645.peg.1161 or g.3645.peg.3880

3. Adenosyl cobinamide phosphate guanyltransferase, EC 2.7.7.62
   Adenosyl cobinamide phosphate + GTP + H+ -> Adenosine-GDP-cobinamide + Diphosphate  (cytosol)
   Genes: 903510.3.peg.2036

4. Adenosylcobalamin 5-phosphate synthase, EC 2.7.8.26
   Adenosine-GDP-cobinamide + N1-(alpha-D-ribosyl)-5,6-dimethylbenzimidazole -> Adenosylcobalamin + GMP + H+  (cytosol)
   Genes: 903510.3.peg.2037

5. Adenosyl cobinamide kinase (GTP)
   Adenosyl cobinamide + GTP -> Adenosyl cobinamide phosphate + GDP + H+  (cytosol)
   Genes: g.3645.peg.1161 or g.3645.peg.3880

6. precorrin-8X methylmutase, EC 5.4.99.60
   cobalt-precorrin 8 <-> Cobyrinate  (cytosol)
   Genes: g.3645.peg.355

7. Oxygen Independent coproporphyrinogen-III oxidase, EC 1.3.98.3, 1.3.99.22
   2 S-Adenosyl-L-methionine + Coproporphyrinogen III -> 2 CO2 + 2 5-Deoxyadenosine + 2 L-methionine + Protoporphyrinogen IX  (cytosol)
   Genes: g.3645.peg.3448

8. protoporphyrinogen oxidase (anaerobic), EC 1.3.3.4
   3 Fumarate + Protoporphyrinogen IX -> Protoporphyrin + 3 Succinate  (cytosol)
   Genes: g.3645.peg.2311

9. cob(II)yrinic acid a,c-diamide reductase
   2 Cob(II)yrinate a,c diamide + NADH -> 2 Cob(I)yrinate a,c diamide + H+ + NAD+  (cytosol)
   Genes: 903510.3.peg.2477 or 903510.3.peg.3872

10. cob(I)yrinic acid a,c-diamide adenosyltransferase, EC 2.5.1.17
   ATP + Cob(I)yrinate a,c diamide + H+ -> Adenosyl cobyrinate diamide + triphosphate(5-)  (cytosol)
   Genes: 903510.3.peg.2477 or 903510.3.peg.3872

11. adenosylcobyric acid synthase (glutamine-hydrolysing), EC 6.3.5.10
   Adenosyl cobyrinate diamide + 4 ATP + 4 L-glutamine + 4 H2O -> adenosyl-cobyric acid + 4 ADP + 4 L-glutamate(1-) + 4 H+ + 4 phosphate  (cytosol)
   Genes: 903510.3.peg.3401

12. adenosylcobinamide-phosphate synthase, EC 6.3.1.10
   adenosyl-cobyric acid + 1-Aminopropan-2-ol + ATP -> Adenosyl cobinamide + ADP + H+ + phosphate  (cytosol)
   Genes: g.3645.peg.2954

13. adenosylcobinamide-phosphate synthase, EC 6.3.1.10
   adenosyl-cobyric acid + D-1-Aminopropan-2-ol O-phosphate + ATP -> Adenosyl cobinamide phosphate + ADP + H+ + phosphate  (cytosol)
   Genes: 903510.3.peg.2823

14. precorrin-8X methylmutase, EC 5.4.99.61
   H+ + Precorrin 8 -> Hydrogenobyrinate  (cytosol)
   Genes: g.3645.peg.355

15. alpha-ribazole 5-phosphate phosphatase, EC 3.1.3.73
   N1-(5-Phospho-alpha-D-ribosyl)-5,6-dimethylbenzimidazole + H2O -> phosphate + N1-(alpha-D-ribosyl)-5,6-dimethylbenzimidazole  (cytosol)
   Genes: g.3645.peg.1032

16. S adenosyl L methionine uroporphyrinogen III C methyltransferase
   S-Adenosyl-L-methionine + Uroporphyrinogen III <-> S-Adenosyl-L-homocysteine + H+ + Precorrin 1  (cytosol)
   Genes: g.3645.peg.4450 or g.3645.peg.2470 or g.3645.peg.265

17. S adenosyl L methionine precorrin 1 C methyltransferase
   S-Adenosyl-L-methionine + Precorrin 1 <-> S-Adenosyl-L-homocysteine + dihydrosirohydrochlorin  (cytosol)
   Genes: g.3645.peg.4450 or g.3645.peg.265 or g.3645.peg.2470

18. sirohydrochlorin dehydrogenase (NAD), EC 1.3.1.76
   dihydrosirohydrochlorin + NAD+ -> H+ + NADH + sirohydrochlorin  (cytosol)
   Genes: unknown gene

19. sirohydrochlorin ferrochelatase, EC 4.99.1.4
   Fe2+ + sirohydrochlorin -> 3 H+ + Siroheme  (cytosol)
   Genes: g.3645.peg.1381

Subsystem: Vitamin B12 metabolism